A KEGG organism pathway
Organism: Hydrogenophaga sp. PBC (Prokaryotes > Bacteria > Betaproteobacteria > Hydrogenophaga)
Genes are placed on KEGG's reference pathway by orthology. The organism may not use every step.

Reaction sequence 1:
(1) L-Aspartate => 4-Phospho-L-aspartate. ATP + L-Aspartate <=> ADP + 4-Phospho-L-aspartate (R00480, EC 2.7.2.4). Catalysed by aspartate kinase: Q5W_07390.
(2) 4-Phospho-L-aspartate => L-Aspartate 4-semialdehyde. L-Aspartate 4-semialdehyde + Orthophosphate + NADP+ <=> 4-Phospho-L-aspartate + NADPH + H+ (R02291, EC 1.2.1.11). Catalysed by aspartate-semialdehyde dehydrogenase: Q5W_14860.
(3) L-Aspartate 4-semialdehyde <=> L-Homoserine. L-Homoserine + NAD+ <=> L-Aspartate 4-semialdehyde + NADH + H+ (R01773, EC 1.1.1.3). Catalysed by homoserine dehydrogenase: Q5W_08670. Alternatively: L-Homoserine + NADP+ <=> L-Aspartate 4-semialdehyde + NADPH + H+ (R01775, EC 1.1.1.3). Catalysed by homoserine dehydrogenase: Q5W_08670.
(4) L-Homoserine => O-Phospho-L-homoserine. ATP + L-Homoserine <=> ADP + O-Phospho-L-homoserine (R01771, EC 2.7.1.39). Catalysed by homoserine kinase type II: Q5W_05160.
(5) O-Phospho-L-homoserine => L-Threonine. O-Phospho-L-homoserine + H2O <=> L-Threonine + Orthophosphate (R01466, EC 4.2.3.1). Catalysed by threonine synthase: Q5W_08675.

Reaction sequence 2:
(1) 3-Phospho-D-glycerate <=> 3-Phosphonooxypyruvate. 3-Phospho-D-glycerate + NAD+ <=> 3-Phosphonooxypyruvate + NADH + H+ (R01513, EC 1.1.1.95). Catalysed by D-3-phosphoglycerate dehydrogenase / 2-oxoglutarate reductase: Q5W_11260.
(2) 3-Phosphonooxypyruvate <=> O-Phospho-L-serine. O-Phospho-L-serine + 2-Oxoglutarate <=> 3-Phosphonooxypyruvate + L-Glutamate (R04173, EC 2.6.1.52). Catalysed by phosphoserine aminotransferase: Q5W_06485.
(3) O-Phospho-L-serine => L-Serine. O-Phospho-L-serine + H2O <=> L-Serine + Orthophosphate (R00582, EC 3.1.3.3). Catalysed by phosphoserine phosphatase: Q5W_12155.

Reaction sequence 3:
(1) Glycine + Lipoylprotein <=> [Protein]-S8-aminomethyldihydrolipoyllysine + CO2 (R03425, EC 1.4.4.2). Catalysed by glycine cleavage system P protein (glycine dehydrogenase): Q5W_06870.
(2) [Protein]-S8-aminomethyldihydrolipoyllysine + Tetrahydrofolate <=> Dihydrolipoylprotein + 5,10-Methylenetetrahydrofolate + Ammonia (R04125, EC 2.1.2.10). Catalysed by glycine cleavage system T protein (aminomethyltransferase): gcvT (Q5W_06880).
(3) Dihydrolipoylprotein => Lipoylprotein. Dihydrolipoylprotein + NAD+ <=> Lipoylprotein + NADH + H+ (R03815, EC 1.8.1.4). Catalysed by dihydrolipoyl dehydrogenase: Q5W_11820, Q5W_11905.
(4) From the substrate of step 2: Glycine + Tetrahydrofolate => Ammonia + 5,10-Methylenetetrahydrofolate. Glycine + Tetrahydrofolate + NAD+ <=> 5,10-Methylenetetrahydrofolate + Ammonia + CO2 + NADH + H+ (R01221, EC 1.4.1.27). Catalysed by glycine cleavage system P protein (glycine dehydrogenase): Q5W_06870; dihydrolipoyl dehydrogenase: Q5W_11820, Q5W_11905; glycine cleavage system T protein (aminomethyltransferase): gcvT; glycine cleavage system H protein: Q5W_06875, Q5W_12445.

Further reactions:
* Glycine <=> L-Serine. 5,10-Methylenetetrahydrofolate + Glycine + H2O <=> Tetrahydrofolate + L-Serine (R00945, EC 2.1.2.1). Catalysed by glycine hydroxymethyltransferase: glyA (Q5W_07325).
* L-Serine => Pyruvate. L-Serine <=> Pyruvate + Ammonia (R00220, EC 4.3.1.19). Catalysed by threonine dehydratase: Q5W_02010, Q5W_22120, Q5W_20450.
* L-Threonine <=> Glycine. L-Threonine <=> Glycine + Acetaldehyde (R00751, EC 4.1.2.48). Catalysed by threonine aldolase: Q5W_21010.
* Glycine <=> Glyoxylate. Glycine + 2-Oxoglutarate <=> Glyoxylate + L-Glutamate (R00372, EC 2.6.1.44). Catalysed by alanine-glyoxylate transaminase / serine-glyoxylate transaminase / serine-pyruvate transaminase: Q5W_07110.
* Glycine <=> L-Allothreonine. L-Allothreonine <=> Glycine + Acetaldehyde (R06171, EC 4.1.2.48). Catalysed by threonine aldolase: Q5W_21010.
* L-Threonine => 2-Oxobutanoate. L-Threonine <=> 2-Oxobutanoate + Ammonia (R00996, EC 4.3.1.19). Catalysed by threonine dehydratase: Q5W_02010, Q5W_22120, Q5W_20450.
* L-Serine <=> Hydroxypyruvate. L-Serine + Pyruvate <=> Hydroxypyruvate + L-Alanine (R00585, EC 2.6.1.51). Catalysed by alanine-glyoxylate transaminase / serine-glyoxylate transaminase / serine-pyruvate transaminase: Q5W_07110.
* L-Serine <=> Glycine. L-Serine + Glyoxylate <=> Hydroxypyruvate + Glycine (R00588, EC 2.6.1.45). Catalysed by alanine-glyoxylate transaminase / serine-glyoxylate transaminase / serine-pyruvate transaminase: Q5W_07110.
* D-Serine <=> Pyruvate. D-Serine <=> Pyruvate + Ammonia (R00221, EC 4.3.1.18). Catalysed by D-serine dehydratase: Q5W_24600.
* L-Serine => Phosphatidylserine. CDP-diacylglycerol + L-Serine <=> CMP + Phosphatidylserine (R01800, EC 2.7.8.8). Catalysed by CDP-diacylglycerol---serine O-phosphatidyltransferase: Q5W_12850.
* L-Serine => L-Tryptophan. L-Serine + Indoleglycerol phosphate <=> L-Tryptophan + D-Glyceraldehyde 3-phosphate + H2O (R02722, EC 4.2.1.20). Catalysed by tryptophan synthase alpha chain: Q5W_14835; tryptophan synthase beta chain: Q5W_14840.
* D-Glycerate <=> Hydroxypyruvate. D-Glycerate + NAD+ <=> Hydroxypyruvate + NADH + H+ (R01388, EC 1.1.1.81). Catalysed by glyoxylate/hydroxypyruvate/2-ketogluconate reductase: Q5W_08460; glyoxylate/hydroxypyruvate reductase: Q5W_00180.
* D-Glycerate <=> Hydroxypyruvate. D-Glycerate + NADP+ <=> Hydroxypyruvate + NADPH + H+ (R01392, EC 1.1.1.79, 1.1.1.81). Catalysed by glyoxylate/hydroxypyruvate/2-ketogluconate reductase: Q5W_08460; glyoxylate/hydroxypyruvate reductase: Q5W_00180.
* D-Glycerate => 2-Phospho-D-glycerate. D-Glycerate + ATP <=> 2-Phospho-D-glycerate + ADP (R08572, EC 2.7.1.165). Catalysed by glycerate 2-kinase: Q5W_03245.
* 2-Phospho-D-glycerate <=> 3-Phospho-D-glycerate (R01518, EC 5.4.2.11). Catalysed by 2,3-bisphosphoglycerate-dependent phosphoglycerate mutase: gpmA (Q5W_16495); 2,3-bisphosphoglycerate-dependent phosphoglycerate mutase: Q5W_00460.

This pathway is Glycine, serine and threonine metabolism - Hydrogenophaga sp. PBC.
KEGG pathway hyb00260
Class: Metabolism > Amino acid metabolism

Modules complete in this genome:
* Serine biosynthesis, glycerate-3P => serine (M00020)
* Threonine biosynthesis, aspartate => homoserine => threonine (M00018)
* Glycine cleavage system (M00621)
